Sphingolipid metabolism in Clostridiales bacterium UBA7273 / Firmicutes bacterium CAG:240 (metagenomic species pangenome msp_0106)
Subsystem of Gut microbiome atlas model msp_0106, a genome-scale metabolic model of Clostridiales bacterium UBA7273 / Firmicutes bacterium CAG:240 (metagenomic species pangenome msp_0106). It holds 5 reactions.
The model file names no subsystems; reactions are grouped by the subsystem or pathway that their identifiers have in BiGG, VMH, KEGG or MetaCyc, so a group may be only a fragment of its pathway.

1. beta-D-Galactosyl-1,4-beta-D-glucosylceramide galactohydrolase (rxn02409), EC 3.2.1.23
   H2O + LacCer → beta D-Galactose + Glucocerebroside  (cytosol)

2. D-Glucosyl-N-acylsphingosine glucohydrolase (rxn01089), EC 3.2.1.45
   H2O + Glucocerebroside → D-Glucose + Ceramide  (cytosol)

3. Acylneuraminyl hydrolase (rxn02821), EC 3.2.1.18
   H2O + GM4 → Neu5Ac + Cerebroside  (cytosol)

4. beta-D-Galactosyl-1,4-beta-D-glucosylceramide galactohydrolase (rxn11567), EC 3.2.1.23
   H2O + LacCer → Galactose + Glucocerebroside  (cytosol)

5. Digalactosylceramide galactohydrolase (rxn11587), EC 3.2.1.22
   H2O + Digalactosylceramide → Galactose + Cerebroside  (cytosol)